A KEGG organism pathway
Organism: Acidothermus cellulolyticus (Prokaryotes > Bacteria > Actinomycetota > Acidothermus)
Genes are placed on KEGG's reference pathway by orthology. The organism may not use every step.

Reaction sequence 1:
1. beta-D-Glucose 6-phosphate => D-Glucono-1,5-lactone 6-phosphate. beta-D-Glucose 6-phosphate + NADP+ <=> D-Glucono-1,5-lactone 6-phosphate + NADPH + H+ (R02736, EC 1.1.1.363, 1.1.1.49). Catalysed by glucose-6-phosphate 1-dehydrogenase: Acel_1124. Alternatively: beta-D-Glucose 6-phosphate + NAD+ <=> D-Glucono-1,5-lactone 6-phosphate + NADH + H+ (R10907, EC 1.1.1.363). Catalysed by glucose-6-phosphate 1-dehydrogenase: Acel_1124.
2. D-Glucono-1,5-lactone 6-phosphate => 6-Phospho-D-gluconate. D-Glucono-1,5-lactone 6-phosphate + H2O <=> 6-Phospho-D-gluconate (R02035, EC 3.1.1.31). Catalysed by 6-phosphogluconolactonase: Acel_1122.
3. 6-Phospho-D-gluconate => D-Ribulose 5-phosphate. 6-Phospho-D-gluconate + NADP+ <=> D-Ribulose 5-phosphate + CO2 + NADPH + H+ (R01528, EC 1.1.1.44). Catalysed by 6-phosphogluconate dehydrogenase: Acel_1820. Alternatively: 6-Phospho-D-gluconate + NAD+ <=> D-Ribulose 5-phosphate + CO2 + NADH + H+ (R10221, EC 1.1.1.343). Catalysed by 6-phosphogluconate dehydrogenase: Acel_1820.
4. D-Ribulose 5-phosphate <=> D-Xylulose 5-phosphate (R01529, EC 5.1.3.1). Catalysed by ribulose-phosphate 3-epimerase: Acel_1276.
5. From the product of step 3: D-Ribulose 5-phosphate <=> D-Ribose 5-phosphate. D-Ribose 5-phosphate <=> D-Ribulose 5-phosphate (R01056, EC 5.3.1.6). Catalysed by ribose 5-phosphate isomerase B: Acel_1598.
6. D-Ribose 5-phosphate + D-Xylulose 5-phosphate <=> Sedoheptulose 7-phosphate + D-Glyceraldehyde 3-phosphate. Sedoheptulose 7-phosphate + D-Glyceraldehyde 3-phosphate <=> D-Ribose 5-phosphate + D-Xylulose 5-phosphate (R01641, EC 2.2.1.1). Catalysed by transketolase: Acel_1127.
7. Sedoheptulose 7-phosphate + D-Glyceraldehyde 3-phosphate <=> D-Erythrose 4-phosphate + D-Fructose 6-phosphate (R08575, EC 2.2.1.2). Catalysed by transaldolase: Acel_1126.
8. D-Erythrose 4-phosphate + D-Xylulose 5-phosphate <=> D-Fructose 6-phosphate + D-Glyceraldehyde 3-phosphate. D-Fructose 6-phosphate + D-Glyceraldehyde 3-phosphate <=> D-Erythrose 4-phosphate + D-Xylulose 5-phosphate (R01067, EC 2.2.1.1). Catalysed by transketolase: Acel_1127.
9. D-Fructose 6-phosphate <=> alpha-D-Glucose 6-phosphate. alpha-D-Glucose 6-phosphate <=> D-Fructose 6-phosphate (R13199, EC 5.3.1.9). Catalysed by glucose-6-phosphate isomerase: Acel_1125; glucose/mannose-6-phosphate isomerase: Acel_0467.
10. alpha-D-Glucose 6-phosphate <=> beta-D-Glucose 6-phosphate (R02739, EC 5.3.1.9). Catalysed by glucose-6-phosphate isomerase: Acel_1125; glucose/mannose-6-phosphate isomerase: Acel_0467.

Reaction sequence 2:
1. alpha-D-Glucose => alpha-D-Glucose 6-phosphate. ATP + alpha-D-Glucose <=> ADP + alpha-D-Glucose 6-phosphate (R01786, EC 2.7.1.2). Catalysed by glucokinase: Acel_0573, Acel_0979, Acel_1377.
2. alpha-D-Glucose 6-phosphate <=> D-Fructose 6-phosphate. Reaction R13199 (Acel_1125, Acel_0467), as in step 9 of reaction sequence 1.
3. D-Fructose 6-phosphate => D-Fructose 1,6-bisphosphate. ATP + D-Fructose 6-phosphate <=> ADP + D-Fructose 1,6-bisphosphate (R00756, EC 2.7.1.11). Catalysed by ATP-dependent phosphofructokinase / diphosphate-dependent phosphofructokinase: Acel_0983.
4. D-Fructose 1,6-bisphosphate <=> Glycerone phosphate + D-Glyceraldehyde 3-phosphate (R01068, EC 4.1.2.13). Catalysed by fructose-bisphosphate aldolase, class II: Acel_2125; fructose-bisphosphate aldolase, class I: Acel_0721.
5. Glycerone phosphate <=> D-Glyceraldehyde 3-phosphate. D-Glyceraldehyde 3-phosphate <=> Glycerone phosphate (R01015, EC 5.3.1.1). Catalysed by triosephosphate isomerase (TIM): Acel_1115.
6. D-Glyceraldehyde 3-phosphate <=> 3-Phospho-D-glyceroyl phosphate. D-Glyceraldehyde 3-phosphate + Orthophosphate + NAD+ <=> 3-Phospho-D-glyceroyl phosphate + NADH + H+ (R01061, EC 1.2.1.12). Catalysed by glyceraldehyde 3-phosphate dehydrogenase (phosphorylating): Acel_1114.
7. 3-Phospho-D-glyceroyl phosphate <=> 3-Phospho-D-glycerate. ATP + 3-Phospho-D-glycerate <=> ADP + 3-Phospho-D-glyceroyl phosphate (R01512, EC 2.7.2.3). Catalysed by phosphoglycerate kinase: Acel_1115.
8. 3-Phospho-D-glycerate <=> 2-Phospho-D-glycerate. 2-Phospho-D-glycerate <=> 3-Phospho-D-glycerate (R01518, EC 5.4.2.11). Catalysed by 2,3-bisphosphoglycerate-dependent phosphoglycerate mutase: Acel_0075.
9. 2-Phospho-D-glycerate <=> Phosphoenolpyruvate. 2-Phospho-D-glycerate <=> Phosphoenolpyruvate + H2O (R00658, EC 4.2.1.11). Catalysed by enolase 1/2/3: Acel_1909.
10. Phosphoenolpyruvate => Pyruvate. ATP + Pyruvate <=> ADP + Phosphoenolpyruvate (R00200, EC 2.7.1.40). Catalysed by pyruvate kinase: Acel_1080.

Reaction sequence 3:
1. Glycine + Lipoylprotein <=> [Protein]-S8-aminomethyldihydrolipoyllysine + CO2 (R03425, EC 1.4.4.2). Catalysed by glycine cleavage system P protein (glycine dehydrogenase): Acel_1222.
2. [Protein]-S8-aminomethyldihydrolipoyllysine + Tetrahydrofolate <=> Dihydrolipoylprotein + 5,10-Methylenetetrahydrofolate + Ammonia (R04125, EC 2.1.2.10). Catalysed by glycine cleavage system T protein (aminomethyltransferase): Acel_1847.
3. Dihydrolipoylprotein => Lipoylprotein. Dihydrolipoylprotein + NAD+ <=> Lipoylprotein + NADH + H+ (R03815, EC 1.8.1.4). Catalysed by dihydrolipoyl dehydrogenase: Acel_0936.
4. From the substrate of step 2: Glycine + Tetrahydrofolate => Ammonia + 5,10-Methylenetetrahydrofolate. Glycine + Tetrahydrofolate + NAD+ <=> 5,10-Methylenetetrahydrofolate + Ammonia + CO2 + NADH + H+ (R01221, EC 1.4.1.27). Catalysed by glycine cleavage system P protein (glycine dehydrogenase): Acel_1222; dihydrolipoyl dehydrogenase: Acel_0936; glycine cleavage system T protein (aminomethyltransferase): Acel_1847; glycine cleavage system H protein: Acel_1227.

Reaction sequence 4:
1. Oxaloacetate + Acetyl-CoA <=> Citrate. Citrate + CoA <=> Acetyl-CoA + H2O + Oxaloacetate (R00351, EC 2.3.3.1). Catalysed by citrate synthase: Acel_0115, Acel_1658.
2. Citrate => Isocitrate. Citrate <=> cis-Aconitate + H2O (R01325, EC 4.2.1.3). Catalysed by aconitate hydratase A / 2-methylisocitrate dehydratase: Acel_1394. Then: Isocitrate <=> cis-Aconitate + H2O (R01900, EC 4.2.1.3). Catalysed by aconitate hydratase A / 2-methylisocitrate dehydratase: Acel_1394. Alternatively: Citrate <=> Isocitrate (R01324, EC 4.2.1.3). Catalysed by aconitate hydratase A / 2-methylisocitrate dehydratase: Acel_1394.
3. Isocitrate => 2-Oxoglutarate. Isocitrate + NADP+ <=> Oxalosuccinate + NADPH + H+ (R01899, EC 1.1.1.42). Catalysed by isocitrate dehydrogenase: Acel_0388. Then: Oxalosuccinate <=> 2-Oxoglutarate + CO2 (R00268, EC 1.1.1.42). Catalysed by isocitrate dehydrogenase: Acel_0388. Alternatively: Isocitrate + NADP+ <=> 2-Oxoglutarate + CO2 + NADPH + H+ (R00267, EC 1.1.1.42). Catalysed by isocitrate dehydrogenase: Acel_0388.

Reaction sequence 5:
1. Phosphoenolpyruvate + CO2 => Oxaloacetate. Orthophosphate + Oxaloacetate <=> H2O + Phosphoenolpyruvate + CO2 (R00345, EC 4.1.1.31). Catalysed by phosphoenolpyruvate carboxylase: Acel_0397.
2. Oxaloacetate <=> (S)-Malate. (S)-Malate + NAD+ <=> Oxaloacetate + NADH + H+ (R00342, EC 1.1.1.37). Catalysed by malate dehydrogenase: Acel_0387.

Reaction sequence 6 (genes listed for only part of it):
1. CO2 + D-Ribulose 1,5-bisphosphate => 3-Phospho-D-glycerate. Reaction R00024. No gene is listed for this step.
2. 3-Phospho-D-glycerate <=> 3-Phospho-D-glyceroyl phosphate. Reaction R01512 (Acel_1115), as in step 7 of reaction sequence 2.
3. 3-Phospho-D-glyceroyl phosphate <=> D-Glyceraldehyde 3-phosphate. Reaction R01061 (Acel_1114), as in step 6 of reaction sequence 2.
4. D-Glyceraldehyde 3-phosphate <=> Glycerone phosphate. Reaction R01015 (Acel_1115), as in step 5 of reaction sequence 2.
5. D-Glyceraldehyde 3-phosphate + Glycerone phosphate <=> D-Fructose 1,6-bisphosphate. Reaction R01068 (Acel_2125, Acel_0721), as in step 4 of reaction sequence 2.
6. D-Fructose 1,6-bisphosphate => D-Fructose 6-phosphate. D-Fructose 1,6-bisphosphate + H2O <=> D-Fructose 6-phosphate + Orthophosphate (R00762, EC 3.1.3.11). Catalysed by fructose-1,6-bisphosphatase II: Acel_1877.
7. D-Fructose 6-phosphate + D-Glyceraldehyde 3-phosphate <=> D-Erythrose 4-phosphate + D-Xylulose 5-phosphate. Reaction R01067 (Acel_1127), as in step 8 of reaction sequence 1.
8. D-Erythrose 4-phosphate + Glycerone phosphate => Sedoheptulose 1,7-bisphosphate. Sedoheptulose 1,7-bisphosphate <=> Glycerone phosphate + D-Erythrose 4-phosphate (R01829, EC 4.1.2.13). Catalysed by fructose-bisphosphate aldolase, class II: Acel_2125; fructose-bisphosphate aldolase, class I: Acel_0721.
9. From the product of step 7: D-Erythrose 4-phosphate + D-Fructose 6-phosphate <=> Sedoheptulose 7-phosphate + D-Glyceraldehyde 3-phosphate. Reaction R08575 (Acel_1126), as in step 7 of reaction sequence 1.
10. From the product of step 8: Sedoheptulose 1,7-bisphosphate => Sedoheptulose 7-phosphate. Reaction R01845. No gene is listed for this step.
11. Sedoheptulose 7-phosphate + D-Glyceraldehyde 3-phosphate <=> D-Ribose 5-phosphate + D-Xylulose 5-phosphate. Reaction R01641 (Acel_1127), as in step 6 of reaction sequence 1.
12. D-Ribose 5-phosphate <=> D-Ribulose 5-phosphate. Reaction R01056 (Acel_1598), as in step 5 of reaction sequence 1.
13. From the product of step 11: D-Xylulose 5-phosphate <=> D-Ribulose 5-phosphate. Reaction R01529 (Acel_1276), as in step 4 of reaction sequence 1.
14. D-Ribulose 5-phosphate => D-Ribulose 1,5-bisphosphate. Reaction R01523. No gene is listed for this step.

Reaction sequence 7 (genes listed for only part of it):
1. Acetyl-CoA <=> Pyruvate. 2 Reduced ferredoxin + Acetyl-CoA + CO2 + 2 H+ <=> 2 Oxidized ferredoxin + Pyruvate + CoA (R01196, EC 1.2.7.1, 1.2.7.11). Catalysed by pyruvate ferredoxin oxidoreductase alpha subunit: Acel_0701; pyruvate ferredoxin oxidoreductase beta subunit: Acel_0702; pyruvate ferredoxin oxidoreductase gamma subunit: Acel_0700; 2-oxoglutarate/2-oxoacid ferredoxin oxidoreductase subunit alpha: Acel_0284; 2-oxoglutarate/2-oxoacid ferredoxin oxidoreductase subunit beta: Acel_0283.
2. Pyruvate => Phosphoenolpyruvate. ATP + Pyruvate + Orthophosphate <=> AMP + Phosphoenolpyruvate + Diphosphate (R00206, EC 2.7.9.1). Catalysed by pyruvate, orthophosphate dikinase: Acel_0801.
3. Phosphoenolpyruvate => Oxaloacetate. Reaction R00345 (Acel_0397), as in step 1 of reaction sequence 5.
4. Oxaloacetate <=> (S)-Malate. Reaction R00342 (Acel_0387), as in step 2 of reaction sequence 5.
5. (S)-Malate <=> Fumarate. (S)-Malate <=> Fumarate + H2O (R01082, EC 4.2.1.2). Catalysed by fumarate hydratase, class II: Acel_1879.
6. Fumarate <=> Succinate. Quinone + Succinate <=> Hydroquinone + Fumarate (R02164, EC 1.3.5.1). Catalysed by succinate dehydrogenase flavoprotein subunit: Acel_1865; succinate dehydrogenase iron-sulfur subunit: Acel_1864.
7. Succinate <=> Succinyl-CoA. ATP + Succinate + CoA <=> ADP + Orthophosphate + Succinyl-CoA (R00405, EC 6.2.1.5). Catalysed by succinyl-CoA synthetase alpha subunit: Acel_0381; succinyl-CoA synthetase beta subunit: Acel_0380.
8. Succinyl-CoA <=> 2-Oxoglutarate. 2 Reduced ferredoxin + Succinyl-CoA + CO2 + 2 H+ <=> 2 Oxidized ferredoxin + 2-Oxoglutarate + CoA (R01197, EC 1.2.7.11, 1.2.7.3). Catalysed by 2-oxoglutarate/2-oxoacid ferredoxin oxidoreductase subunit alpha: Acel_0284; 2-oxoglutarate/2-oxoacid ferredoxin oxidoreductase subunit beta: Acel_0283.
9. 2-Oxoglutarate <=> Isocitrate. Reaction R00267 (Acel_0388), as in step 3 of reaction sequence 4.
10. Isocitrate => cis-Aconitate. Reaction R01900 (Acel_1394), as in step 2 of reaction sequence 4.
11. cis-Aconitate => Citrate. Reaction R01325 (Acel_1394), as in step 2 of reaction sequence 4.
12. Citrate => (3S)-Citryl-CoA. Reaction R01322. No gene is listed for this step.
13. (3S)-Citryl-CoA => Oxaloacetate + Acetyl-CoA. Reaction R00354. No gene is listed for this step.

Reaction sequence 8 (genes listed for only part of it):
1. Oxaloacetate + Propanoyl-CoA <=> 2-Methylcitrate. Reaction R00931. No gene is listed for this step.
2. 2-Methylcitrate => 2-Methyl-trans-aconitate. Reaction R11263. No gene is listed for this step.
3. 2-Methyl-trans-aconitate => (Z)-But-2-ene-1,2,3-tricarboxylate. Reaction R11264. No gene is listed for this step.
- Alternative to steps 2-3: 2-Methylcitrate => (Z)-But-2-ene-1,2,3-tricarboxylate. 2-Methylcitrate <=> (Z)-But-2-ene-1,2,3-tricarboxylate + H2O (R04424, EC 4.2.1.79). Catalysed by 2-methylcitrate dehydratase: Acel_1656.
4. (Z)-But-2-ene-1,2,3-tricarboxylate <=> (2S,3R)-3-Hydroxybutane-1,2,3-tricarboxylate. (2S,3R)-3-Hydroxybutane-1,2,3-tricarboxylate <=> (Z)-But-2-ene-1,2,3-tricarboxylate + H2O (R04425, EC 4.2.1.99). Catalysed by aconitate hydratase A / 2-methylisocitrate dehydratase: Acel_1394.
5. (2S,3R)-3-Hydroxybutane-1,2,3-tricarboxylate <=> Succinate. (2S,3R)-3-Hydroxybutane-1,2,3-tricarboxylate <=> Pyruvate + Succinate (R00409, EC 4.1.3.30). Catalysed by methylisocitrate lyase: Acel_1657.
6. Succinate <=> Fumarate. Reaction R02164 (Acel_1865, Acel_1864), as in step 6 of reaction sequence 7.
7. Fumarate <=> (S)-Malate. Reaction R01082 (Acel_1879), as in step 5 of reaction sequence 7.
8. (S)-Malate <=> Oxaloacetate. Reaction R00342 (Acel_0387), as in step 2 of reaction sequence 5.

Reaction sequence 9 (genes listed for only part of it):
1. D-Gluconic acid => 2-Dehydro-3-deoxy-D-gluconate. Reaction R01538. No gene is listed for this step.
2. 2-Dehydro-3-deoxy-D-gluconate => 2-Dehydro-3-deoxy-6-phospho-D-gluconate. ATP + 2-Dehydro-3-deoxy-D-gluconate <=> ADP + 2-Dehydro-3-deoxy-6-phospho-D-gluconate (R01541, EC 2.7.1.45). Catalysed by 2-dehydro-3-deoxygluconokinase: Acel_1214.
3. 2-Dehydro-3-deoxy-6-phospho-D-gluconate <=> D-Glyceraldehyde 3-phosphate + Pyruvate (R05605, EC 4.1.2.14). Catalysed by 2-dehydro-3-deoxyphosphogluconate aldolase / (4S)-4-hydroxy-2-oxoglutarate aldolase: Acel_1213.
4. D-Glyceraldehyde 3-phosphate <=> 3-Phospho-D-glyceroyl phosphate. Reaction R01061 (Acel_1114), as in step 6 of reaction sequence 2.
5. 3-Phospho-D-glyceroyl phosphate <=> 3-Phospho-D-glycerate. Reaction R01512 (Acel_1115), as in step 7 of reaction sequence 2.

Reaction sequence 10 (genes listed for only part of it):
1. 3-Phospho-D-glycerate => 3-Phosphonooxypyruvate. 3-Phospho-D-glycerate + NAD+ <=> 3-Phosphonooxypyruvate + NADH + H+ (R01513, EC 1.1.1.95). Catalysed by D-3-phosphoglycerate dehydrogenase / 2-oxoglutarate reductase: Acel_0709.
2. 3-Phosphonooxypyruvate => O-Phospho-L-serine. O-Phospho-L-serine + 2-Oxoglutarate <=> 3-Phosphonooxypyruvate + L-Glutamate (R04173, EC 2.6.1.52). Catalysed by phosphoserine aminotransferase: Acel_0114.
3. O-Phospho-L-serine => L-Serine. Reaction R00582. No gene is listed for this step.

Further reactions:
- Acetyl-CoA => Malonyl-CoA. ATP + Acetyl-CoA + HCO3- <=> ADP + Orthophosphate + Malonyl-CoA (R00742, EC 6.4.1.2). Catalysed by acetyl-CoA carboxylase, biotin carboxylase subunit: Acel_0548; acetyl-CoA carboxylase biotin carboxyl carrier protein: Acel_0549; acetyl-CoA/propionyl-CoA carboxylase carboxyl transferase subunit: Acel_0874.
- Propanoyl-CoA => (S)-Methylmalonyl-CoA. ATP + Propanoyl-CoA + HCO3- <=> ADP + Orthophosphate + (S)-Methylmalonyl-CoA (R01859, EC 6.4.1.3). Catalysed by acetyl-CoA/propionyl-CoA carboxylase carboxyl transferase subunit: Acel_0874.
- (R)-Methylmalonyl-CoA <=> Succinyl-CoA (R00833, EC 5.4.99.2). Catalysed by methylmalonyl-CoA mutase, C-terminal domain: Acel_0377.
- Acetoacetyl-CoA <=> Acetyl-CoA. 2 Acetyl-CoA <=> CoA + Acetoacetyl-CoA (R00238, EC 2.3.1.9). Catalysed by acetyl-CoA C-acetyltransferase: Acel_0672.
- Hydrogen peroxide => Oxygen. 2 Hydrogen peroxide <=> Oxygen + 2 H2O (R00009, EC 1.11.1.6). Catalysed by catalase: Acel_2094.
- Glycine => L-Serine. 5,10-Methylenetetrahydrofolate + Glycine + H2O <=> Tetrahydrofolate + L-Serine (R00945, EC 2.1.2.1). Catalysed by glycine hydroxymethyltransferase: Acel_1537.
- (S)-Malate <=> Pyruvate. (S)-Malate + NAD+ <=> Pyruvate + CO2 + NADH + H+ (R00214, EC 1.1.1.38). Catalysed by malate dehydrogenase (oxaloacetate-decarboxylating): Acel_1647.
- Acetate <=> Acetyl phosphate. ATP + Acetate <=> ADP + Acetyl phosphate (R00315, EC 2.7.2.1). Catalysed by acetate kinase: Acel_0522.
- Acetate => Acetyl-CoA. ATP + Acetate + CoA <=> AMP + Diphosphate + Acetyl-CoA (R00235, EC 6.2.1.1). Catalysed by acetyl-CoA synthetase: Acel_1068, Acel_1984.
- 10-Formyltetrahydrofolate => 5,10-Methenyltetrahydrofolate. 5,10-Methenyltetrahydrofolate + H2O <=> 10-Formyltetrahydrofolate + H+ (R01655, EC 3.5.4.9). Catalysed by methylenetetrahydrofolate dehydrogenase (NADP+) / methenyltetrahydrofolate cyclohydrolase: Acel_0385.
- 5,10-Methenyltetrahydrofolate => 5,10-Methylenetetrahydrofolate. 5,10-Methylenetetrahydrofolate + NADP+ <=> 5,10-Methenyltetrahydrofolate + NADPH (R01220, EC 1.5.1.5). Catalysed by methylenetetrahydrofolate dehydrogenase (NADP+) / methenyltetrahydrofolate cyclohydrolase: Acel_0385.
- 5,10-Methylenetetrahydrofolate => 5-Methyltetrahydrofolate. 5-Methyltetrahydrofolate + NAD+ <=> 5,10-Methylenetetrahydrofolate + NADH + H+ (R07168, EC 1.5.1.54). Catalysed by methylenetetrahydrofolate reductase (NADH): Acel_0991.
- 3-Oxopropanoate => Acetyl-CoA. 3-Oxopropanoate + CoA + NAD+ <=> Acetyl-CoA + CO2 + NADH + H+ (R00705, EC 1.2.1.18, 1.2.1.27). Catalysed by malonate-semialdehyde dehydrogenase (acetylating) / methylmalonate-semialdehyde dehydrogenase: Acel_1799.
- 3-Oxopropanoate => Acetyl-CoA. 3-Oxopropanoate + CoA + NADP+ <=> Acetyl-CoA + CO2 + NADPH + H+ (R00706, EC 1.2.1.18). Catalysed by malonate-semialdehyde dehydrogenase (acetylating) / methylmalonate-semialdehyde dehydrogenase: Acel_1799.
- D-Ribose 5-phosphate <=> 5-Phospho-alpha-D-ribose 1-diphosphate. ATP + D-Ribose 5-phosphate <=> AMP + 5-Phospho-alpha-D-ribose 1-diphosphate (R01049, EC 2.7.6.1). Catalysed by ribose-phosphate pyrophosphokinase: Acel_1946.
- Pyruvate => Acetyl-CoA. Pyruvate + CoA + NAD+ <=> Acetyl-CoA + CO2 + NADH + H+ (R00209, EC 1.2.1.104). Catalysed by pyruvate dehydrogenase E1 component subunit alpha: Acel_0590; pyruvate dehydrogenase E1 component subunit beta: Acel_0589; dihydrolipoyl dehydrogenase: Acel_0936; pyruvate dehydrogenase E2 component (dihydrolipoyllysine-residue acetyltransferase): Acel_0588, Acel_0935.
- (S)-3-Hydroxybutanoyl-CoA <=> Acetoacetyl-CoA. (S)-3-Hydroxybutanoyl-CoA + NADP+ <=> Acetoacetyl-CoA + NADPH + H+ (R01976, EC 1.1.1.157). Catalysed by 3-hydroxybutyryl-CoA dehydrogenase: Acel_0147, Acel_0658.
- 2-Oxoglutarate => Succinyl-CoA. 2-Oxoglutarate + CoA + NAD+ <=> Succinyl-CoA + CO2 + NADH + H+ (R08549, EC 1.2.1.105). Catalysed by dihydrolipoyl dehydrogenase: Acel_0936; multifunctional 2-oxoglutarate metabolism enzyme: Acel_0586.
- alpha-D-Glucose 6-phosphate <=> beta-D-Fructose 6-phosphate (R02740, EC 5.3.1.9). Catalysed by glucose-6-phosphate isomerase: Acel_1125; glucose/mannose-6-phosphate isomerase: Acel_0467.
- L-Serine => Ammonia + Pyruvate. L-Serine <=> Pyruvate + Ammonia (R00220, EC 4.3.1.17, 4.3.1.19). Catalysed by L-serine dehydratase: Acel_1846; threonine dehydratase: Acel_1888.

Other genes on the map:
- Acel_1681: Alcohol dehydrogenase GroES domain protein [K22969; EC 1.1.1.47]

The pathway described above: Carbon metabolism - Acidothermus cellulolyticus
KEGG pathway ace01200
Class: Pathway map

Carbon metabolism is the most basic aspect of life. This map presents an overall view of central carbon metabolism, where the number of carbons is shown for each compound denoted by a circle, excluding a cofactor (CoA, CoM, THF, or THMPT) that is replaced by an asterisk. The map contains carbon utilization pathways of glycolysis (map00010), pentose phosphate pathway (map00030), and citrate cycle (map00020), and six known carbon fixation pathways (map00710 and map00720) as well as some pathways of methane metabolism (map00680). The six carbon fixation pathways are: (1) reductive pentose phosphate cycle (Calvin cycle) in plants and cyanobacteria that perform oxygenic photosynthesis, (2) reductive citrate cycle in photosynthetic green sulfur bacteria and some chemolithoautotrophs, (3) 3-hydroxypropionate bi-cycle in photosynthetic green nonsulfur bacteria, two variants of 4-hydroxybutyrate pathways in Crenarchaeota called (4) hydroxypropionate-hydroxybutyrate cycle and (5) dicarboxylate-hydroxybutyrate cycle, and (6) reductive acetyl-CoA pathway in methanogenic bacteria.

Modules complete in this genome:
- Citrate cycle, first carbon oxidation, oxaloacetate => 2-oxoglutarate (M00010)
- Glycolysis, core module involving three-carbon compounds (M00002)
- Pentose phosphate pathway (Pentose phosphate cycle) (M00004)
- PRPP biosynthesis, ribose-5P => PRPP (M00005)
- Pentose phosphate pathway, oxidative phase, glucose-6P => ribulose-5P (M00006)
- Glycolysis (Embden-Meyerhof pathway), glucose => pyruvate (M00001)
- Pentose phosphate pathway, non-oxidative phase, fructose-6P => ribose-5P (M00007)
- Glycine cleavage system (M00621)
- CAM (Crassulacean acid metabolism), dark (M00168)
- Pyruvate oxidation, pyruvate => acetyl-CoA (M00307)
